Path2Models BMID000000140745: Selenocompound metabolism
Organism: Vibrio cholerae serotype O1 (strain MJ-1236)
8 reactions and 8 genes.
The model assigns no subsystems; reactions are grouped by the KEGG pathway of their KEGG reaction, so a group may be only a fragment of its pathway. Arrows are two-way because the pipeline did not curate directions.

reaction | equation | compartment | EC | gene rule | PMID
Hydrogen selenide:NADP+ oxidoreductase | 2 H(+) + 3 H2O + 3 NADP(+) + hydrogen selenide ⇌ 5 H(+) + selenous acid + 3 NADPH | intracellular | 1.8.1.2, 1.8.1.9 | VCD_003161 | -
ATP:selenate adenylyltransferase | 2 H(+) + selenic acid + ATP ⇌ 2 H(+) + diphosphate(3-) + adenosine 5'-phosphoselenate | intracellular | 2.7.7.4 | VCD_001803 or VCD_001804 | -
Selenomethionine:tRNAMet ligase (AMP-forming) | diphosphate(3-) + AMP + Sem-tRNA(Met) ⇌ L-selenomethionine + ATP + tRNA(Met) | intracellular | 6.1.1.10 | VCD_003306 | -
5-methyltetrahydropteroyltri-L-glutamate:L-selenohomocysteine Se-methyltransferase | 5 H(+) + L-selenomethionine + tetrahydropteroyltri-L-glutamate(4-) ⇌ 5 H(+) + selenohomocysteine + 5-methyltetrahydropteroyltri-L-glutamate(4-) | intracellular | 2.1.1.13, 2.1.1.14 | VCD_001233 or VCD_002674 | -
Selenocystathionine L-homocysteine-lyase (deaminating) | 2 H(+) + NH4(+) + pyruvate + selenohomocysteine ⇌ 2 H(+) + L-selenocystathionine + H2O | intracellular | 4.4.1.8 | VCD_002706 | -
O-phosphorylhomoserine:selenocysteine Se-(3-amino-3-carboxypropyl)transferase | H(+) + O-phosphonato-L-homoserine(2-) + L-selenocysteine zwitterion ⇌ H(+) + L-selenocystathionine + phosphate | intracellular | 2.5.1.-, 2.5.1.48 | VCD_001685 | -
O4-succinyl-L-homoserine:L-selenocysteine Se-(3-amino-3-carboxypropyl)transferase | H(+) + L-selenocystathionine + succinate(2-) ⇌ L-selenocysteine zwitterion + O-succinyl-L-homoserinate(1-) | intracellular | 2.5.1.48 | VCD_001685 | -
methaneselenol:NADP+ oxidoreductase | 2 H2O + 2 NADP(+) + methylselenol ⇌ 2 H(+) + Methylselenic acid + 2 NADPH | intracellular | 1.8.1.9 | VCD_003161 | -